AGORA2 Salmonella enterica subsp enterica serovar Agona str 70 E 05: genome-scale metabolic model of Salmonella enterica subsp enterica serovar Agona str 70 E 05 (version 2.01)
AGORA2 reconstructs the metabolism of human-associated microbes: drafts from KBase/ModelSEED refined with the DEMETER pipeline (Heinken et al. 2023, PMID 36658342).

The model has 2339 reactions, 2125 metabolites and 1430 genes. Metabolites by compartment: cytosol 1709, extracellular space 208, periplasm 208.

Subsystems (reactions, genes):
- Transport, periplasmatic: 435, 0
- Exchange/demand reaction: 226, 110
- Glycerophospholipid metabolism: 199, 66
- Fatty acid synthesis: 131, 11
- Nucleotide interconversion: 84, 68
- Xenobiotics metabolism: 45, 41
- Arginine and proline metabolism: 44, 68
- Cell wall biosynthesis: 38, 40
- Glycolysis/gluconeogenesis: 36, 63
- Vitamin B12 metabolism: 36, 30
- Valine, leucine, and isoleucine metabolism: 35, 39
- Pyruvate metabolism: 33, 64
- Reactions with no subsystem: 32, 22
- Pentose phosphate pathway: 30, 54
- Lipopolysaccharide biosynthesis: 30, 32
- Methionine and cysteine metabolism: 29, 37
- Fructose and mannose metabolism: 29, 59
- Pentose and glucuronate interconversions: 28, 52
- Folate metabolism: 28, 29
- Ubiquinone and other terpenoid-quinone biosynthesis: 24, 18
- Starch and sucrose metabolism: 24, 27
- Citric acid cycle: 23, 39
- Pyrimidine synthesis: 23, 21
- Lysine metabolism: 22, 24
- Fatty acid oxidation: 21, 19
- Flavonoid, isoflavonoid, and polyphenol metabolism: 21, 20
- Tyrosine metabolism: 20, 30
- Aminosugar metabolism: 20, 29
- Glycine, serine, alanine, and threonine metabolism: 20, 35
- NAD metabolism: 20, 30
- Biotin metabolism: 19, 13
- Histidine metabolism: 19, 27
- Terpenoid backbone biosynthesis: 19, 18
- Phenylalanine metabolism: 19, 29
- Peptide metabolism: 18, 9
- Inositol phosphate metabolism: 17, 21
- Purine catabolism: 17, 23
- Miscellaneous: 17, 29
- Propanoate metabolism: 16, 35
- Pyrimidine catabolism: 16, 21
- Tryptophan metabolism: 16, 26
- Vitamin B6 metabolism: 15, 25
- Vitamin B2 metabolism: 15, 18
- Thiamine metabolism: 15, 23
- CoA synthesis: 13, 12
- Glyoxylate and dicarboxylate metabolism: 13, 36
- Glutathione metabolism: 13, 24
- Purine synthesis: 13, 13
- Glutamate metabolism: 12, 19
- Sulfur metabolism: 12, 20
- Alanine and aspartate metabolism: 12, 18
- Drug metabolism: 11, 2
- Sphingolipid metabolism: 10, 7
- Galactose metabolism: 10, 21
- Ascorbate and aldarate metabolism: 9, 16
- Butanoate metabolism: 9, 10
- Aminobenzoate degradation: 9, 11
- Heme synthesis: 9, 12
- Beta-alanine metabolism: 8, 18
- Urea cycle: 8, 20
- N-glycan degradation: 8, 9
- Others: 7, 10
- Plant polysaccharide degradation: 6, 4
- Nucleotide sugar metabolism: 6, 14
- Unassigned: 6, 15
- Methane metabolism: 5, 6
- Cholesterol metabolism: 5, 6
- O-glycan degradation: 5, 4
- Nucleotide salvage pathway: 4, 6
- Phenylpropanoid biosynthesis: 4, 2
- Steroid metabolism: 4, 6
- Squalene and cholesterol synthesis: 4, 7
- Geraniol degradation: 4, 9
- Nitrogen metabolism: 4, 4
- Vitamin A metabolism: 4, 8
- Zeatin biosynthesis: 3, 3
- Fluorobenzoate degradation: 3, 1
- Tetrahydrobiopterin metabolism: 3, 2
- Primary amine metabolism: 3, 3
- Bile acid metabolism: 3, 2
- Fatty acid biosynthesis: 3, 2
- Taurine and hypotaurine metabolism: 3, 7
- Selenoamino acid metabolism: 3, 4
- ROS detoxification: 3, 9
- Toluene degradation: 2, 3
- Atrazine degradation: 2, 2
- Benzoate degradation: 2, 3
- Oxidative phosphorylation: 2, 4
- Biosynthesis of siderophore group nonribosomal peptides: 2, 3
- Nicotine degradation: 2, 3
- tRNA Charging: 2, 3
- Xylene degradation: 2, 2
- Histone phosphorylation: 2, 5
- Limonene and pinene degradation: 2, 3
- Naphthalene degradation: 2, 2
- CoA catabolism: 2, 3
- Carbon fixation pathways in prokaryotes: 1, 4
- alpha-Linolenic acid metabolism: 1, 1
- Glycine, serine and threonine metabolism: 1, 1
- Phosphonate and phosphinate metabolism: 1, 1
- Transport, extracellular: 1, 0
- C5-branched dibasic acid metabolism: 1, 2
- Inorganic ion metabolism: 1, 1
- Arachidonic acid metabolism: 1, 2
- D-Arginine and D-ornithine metabolism: 1, 2
- Oxalate metabolism: 1, 2
- Cyanoamino acid metabolism: 1, 3
- Aminophosphonate metabolism: 1, 2
- Lipoate metabolism: 1, 2
- Phosphatidylinositol phosphate metabolism: 1, 1
- Carbon fixation in photosynthetic organisms: 1, 1
- Isoquinoline alkaloid biosynthesis: 1, 1
- Bile acid synthesis: 1, 5